Organism: Bos taurus
Category: Metabolite Pathway / Metabolic
Propagated by homology from SMP0017978

Description
A triglyceride (TG, triacylglycerol, TAG, or triacylglyceride) is an ester derived from glycerol and three fatty acids. Triglycerides are the main constituents of body fat in humans and other animals, as well as vegetable fat. They are also present in the blood to enable the bidirectional transference of adipose fat and blood glucose from the liver, and are a major component of human skin oils. (Wikipedia) De novo biosynthesis of triglycerides is also known as the phosphatidic acid pathway, and it is mainly associated with the liver and adipose tissue. All membrane-localized enzymes are coloured dark green in the image. First, dihydroxyacetone phosphate (or glycerone phosphate) from glycolysis is used by the cytosolic enzyme glycerol-3-phosphate dehydrogenase [NAD(+)] to synthesize sn-glycerol 3-phosphate. Second, the mitochondrial outer membrane enzyme glycerol-3-phosphate acyltransferase esterifies an acyl-group to the sn-1 position of sn-glycerol 3-phosphate to form 1-acyl-sn-glycerol 3-phosphate (lysophosphatidic acid or LPA). The next three steps are localized to the endoplasmic reticulum membrane. The enzyme 1-acyl-sn-glycerol-3-phosphate acyltransferase converts LPA into phosphatidic acid (1,2-diacyl-sn-glycerol 3-phosphate) by esterifying an acyl-group to the sn-2 position of the glycerol backbone. Next, magnesium-dependent phosphatidate phosphatase catalyzes the conversion of phosphatidic acid into diacylglycerol. Last, the enzyme diacylglycerol O-acyltransferase synthesizes triacylglycerol from diacylglycerol and a fatty acyl-CoA.

Proteins
Glycerol-3-phosphate dehydrogenase [NAD(+)], cytoplasmic (GPD1, Q5EA88)

Metabolites
cis-Vaccenoyl-CoA; Coenzyme A; DG(16:0/18:3(6Z,9Z,12Z)/0:0); Dihydroxyacetone phosphate; Glycerol 3-phosphate; Hydrogen Ion; LysoPA(16:0/0:0); NAD; NADH; PA(16:0/18:3(6Z,9Z,12Z)); Phosphate; TG(16:0/18:3(6Z,9Z,12Z)/18:1(11Z)); Water; γ-Linolenoyl-CoA

Reactions among these elements
1. Dihydroxyacetone phosphate + NADH => Glycerol 3-phosphate + NAD; catalyst: Glycerol-3-phosphate dehydrogenase [NAD(+)], cytoplasmic (GPD1)
2. LysoPA(16:0/0:0) + γ-Linolenoyl-CoA => Coenzyme A + PA(16:0/18:3(6Z,9Z,12Z)); catalyst: 1-Acyl-sn-glycerol-3-phosphate acyltransferase (AGPAT1)
3. PA(16:0/18:3(6Z,9Z,12Z)) + Water => DG(16:0/18:3(6Z,9Z,12Z)/0:0) + Phosphate; catalyst: Phosphatidate phosphatase
4. DG(16:0/18:3(6Z,9Z,12Z)/0:0) + cis-Vaccenoyl-CoA => TG(16:0/18:3(6Z,9Z,12Z)/18:1(11Z)) + Coenzyme A; catalyst: Diacylglycerol O-acyltransferase

References
PMID 16305752, PMID 16276094, PMID 11860120, PMID 19393038, PMID 11827942, PMID 12077321

Pathway: De Novo Triacylglycerol Biosynthesis TG(16:0/18:3(6Z,9Z,12Z)/18:1(11Z)) (SMP0151999)